blankName (SysBioChalmers/Yarrowia_Multifactor): Transport, peroxisome
Organism: Yarrowia lipolytica CLIB122
74 reactions.

reaction | equation | compartment | EC | gene rule | PMID
1638: acetylcarnitine transport | O-acetylcarnitine [peroxisome] => O-acetylcarnitine [cytoplasm] | several | - | - | -
1673: carnitine transport | (R)-carnitine [cytoplasm] => (R)-carnitine [peroxisome] | several | - | - | -
1674: carnitine-acetylcarnitine carrier | (R)-carnitine [cytoplasm] + O-acetylcarnitine [peroxisome] => O-acetylcarnitine [cytoplasm] + (R)-carnitine [peroxisome] | several | - | - | -
1695: CO2 transport | carbon dioxide [cytoplasm] => carbon dioxide [peroxisome] | several | - | - | -
1695_REV: CO2 transport (reversible) | carbon dioxide [peroxisome] => carbon dioxide [cytoplasm] | several | - | - | -
1700: coenzyme A transport | coenzyme A [peroxisome] => coenzyme A [cytoplasm] | several | - | - | -
1700_REV: coenzyme A transport (reversible) | coenzyme A [cytoplasm] => coenzyme A [peroxisome] | several | - | - | -
1747: diphosphate transport | diphosphate [cytoplasm] => diphosphate [peroxisome] | several | - | - | -
1747_REV: diphosphate transport (reversible) | diphosphate [peroxisome] => diphosphate [cytoplasm] | several | - | - | -
1980: O2 transport | oxygen [cytoplasm] => oxygen [peroxisome] | several | - | - | -
1980_REV: O2 transport (reversible) | oxygen [peroxisome] => oxygen [cytoplasm] | several | - | - | -
2098: water diffusion | H2O [cytoplasm] => H2O [peroxisome] | several | - | - | -
2098_REV: water diffusion (reversible) | H2O [peroxisome] => H2O [cytoplasm] | several | - | - | -
2219: fatty acyl-CoA transport via ABC system (C12:0) | ATP [cytoplasm] + lauroyl-CoA [cytoplasm] + H2O [cytoplasm] => H+_p+1 [cytoplasm] + ADP [cytoplasm] + lauroyl-CoA [peroxisome] + phosphate [cytoplasm] | several | - | - | -
1830: H+ diffusion | H+_p+1 [cytoplasm] => H+_p+1 [peroxisome] | several | - | - | -
1111: ADP/ATP transporter | ADP [peroxisome] + H+_p+1 [peroxisome] + ATP [cytoplasm] => H+_p+1 [cytoplasm] + ADP [cytoplasm] + ATP [peroxisome] | several | - | - | -
1116: AMP/ATP transporter | H+_p+1 [peroxisome] + ATP [cytoplasm] + AMP [peroxisome] => H+_p+1 [cytoplasm] + ATP [peroxisome] + AMP [cytoplasm] | several | - | - | -
1830_REV: H+ diffusion (reversible) | H+_p+1 [peroxisome] => H+_p+1 [cytoplasm] | several | - | - | -
2220: fatty acyl-CoA transport via ABC system (C14:0) | ATP [cytoplasm] + myristoyl-CoA [cytoplasm] + H2O [cytoplasm] => H+_p+1 [cytoplasm] + ADP [cytoplasm] + myristoyl-CoA [peroxisome] + phosphate [cytoplasm] | several | - | - | -
2221: fatty acyl-CoA transport via ABC system (C16:0) | palmitoyl-CoA [cytoplasm] + ATP [cytoplasm] + H2O [cytoplasm] => H+_p+1 [cytoplasm] + ADP [cytoplasm] + palmitoyl-CoA [peroxisome] + phosphate [cytoplasm] | several | - | - | -
2222: fatty acyl-CoA transport via ABC system (C16:1) | ATP [cytoplasm] + palmitoleoyl-CoA [cytoplasm] + H2O [cytoplasm] => H+_p+1 [cytoplasm] + ADP [cytoplasm] + palmitoleoyl-CoA [peroxisome] + phosphate [cytoplasm] | several | - | - | -
2223: fatty acyl-CoA transport via ABC system (C18:0) | stearoyl-CoA [cytoplasm] + ATP [cytoplasm] + H2O [cytoplasm] => H+_p+1 [cytoplasm] + ADP [cytoplasm] + stearoyl-CoA [peroxisome] + phosphate [cytoplasm] | several | - | - | -
2224: fatty acyl-CoA transport via ABC system (C18:1) | ATP [cytoplasm] + oleoyl-CoA [cytoplasm] + H2O [cytoplasm] => H+_p+1 [cytoplasm] + ADP [cytoplasm] + oleoyl-CoA [peroxisome] + phosphate [cytoplasm] | several | - | - | -
2225: fatty acyl-CoA transport via ABC system (C20:0) | ATP [cytoplasm] + icosanoyl-CoA [cytoplasm] + H2O [cytoplasm] => H+_p+1 [cytoplasm] + ADP [cytoplasm] + icosanoyl-CoA [peroxisome] + phosphate [cytoplasm] | several | - | - | -
2226: fatty acyl-CoA transport via ABC system (C22:0) | ATP [cytoplasm] + docosanoyl-CoA [cytoplasm] + H2O [cytoplasm] => H+_p+1 [cytoplasm] + ADP [cytoplasm] + docosanoyl-CoA [peroxisome] + phosphate [cytoplasm] | several | - | - | -
2227: fatty acyl-CoA transport via ABC system (C24:0) | tetracosanoyl-CoA [cytoplasm] + ATP [cytoplasm] + H2O [cytoplasm] => H+_p+1 [cytoplasm] + ADP [cytoplasm] + tetracosanoyl-CoA [peroxisome] + phosphate [cytoplasm] | several | - | - | -
2228: fatty acyl-CoA transport via ABC system (C26:0) | hexacosanoyl-CoA [cytoplasm] + ATP [cytoplasm] + H2O [cytoplasm] => H+_p+1 [cytoplasm] + ADP [cytoplasm] + hexacosanoyl-CoA [peroxisome] + phosphate [cytoplasm] | several | - | - | -
yli0014: fatty acyl-CoA transport via ABC system (C18:2) | ATP [cytoplasm] + linoleoyl-CoA [cytoplasm] + H2O [cytoplasm] => H+_p+1 [cytoplasm] + ADP [cytoplasm] + linoleoyl-CoA [peroxisome] + phosphate [cytoplasm] | several | - | - | -
1236: octadecanoate (n-C18:0) transport | stearate [cytoplasm] => stearate [peroxisome] | several | - | - | -
1236_REV: octadecanoate (n-C18:0) transport (reversible) | stearate [peroxisome] => stearate [cytoplasm] | several | - | - | -
1610: 4-hydroxy-2-oxoglutarate transport | 4-hydroxy-2-oxoglutarate [cytoplasm] => 4-hydroxy-2-oxoglutarate [peroxisome] | several | - | - | -
1610_REV: 4-hydroxy-2-oxoglutarate transport (reversible) | 4-hydroxy-2-oxoglutarate [peroxisome] => 4-hydroxy-2-oxoglutarate [cytoplasm] | several | - | - | -
1647: AKG transporter, peroxisome | 2-oxoglutarate [cytoplasm] => 2-oxoglutarate [peroxisome] | several | - | - | -
1647_REV: AKG transporter, peroxisome (reversible) | 2-oxoglutarate [peroxisome] => 2-oxoglutarate [cytoplasm] | several | - | - | -
1659: aspartate-glutamate transporter | L-aspartate [cytoplasm] + L-glutamate [peroxisome] => L-aspartate [peroxisome] + L-glutamate [cytoplasm] | several | - | - | -
1659_REV: aspartate-glutamate transporter (reversible) | L-aspartate [peroxisome] + L-glutamate [cytoplasm] => L-aspartate [cytoplasm] + L-glutamate [peroxisome] | several | - | - | -
1688: citrate/isocitrate antiport | citrate [cytoplasm] + isocitrate [peroxisome] => citrate [peroxisome] + isocitrate [cytoplasm] | several | - | - | -
1688_REV: citrate/isocitrate antiport (reversible) | citrate [peroxisome] + isocitrate [cytoplasm] => citrate [cytoplasm] + isocitrate [peroxisome] | several | - | - | -
1689_REV: citrate/malate antiport (reversible) | citrate [cytoplasm] + (S)-malate [peroxisome] => citrate [peroxisome] + (S)-malate [cytoplasm] | several | - | - | -
1689: citrate/malate antiport | citrate [peroxisome] + (S)-malate [cytoplasm] => citrate [cytoplasm] + (S)-malate [peroxisome] | several | - | - | -
1930: malate/oxaloacetate shuttle | oxaloacetate [cytoplasm] + (S)-malate [peroxisome] => oxaloacetate [peroxisome] + (S)-malate [cytoplasm] | several | - | - | -
1930_REV: malate/oxaloacetate shuttle (reversible) | oxaloacetate [peroxisome] + (S)-malate [cytoplasm] => oxaloacetate [cytoplasm] + (S)-malate [peroxisome] | several | - | - | -
1770: decanoate (n-C10:0) transport, cytoplasm-peroxisome | decanoate [cytoplasm] => decanoate [peroxisome] | several | - | - | -
1770_REV: decanoate (n-C10:0) transport, cytoplasm-peroxisome (reversible) | decanoate [peroxisome] => decanoate [cytoplasm] | several | - | - | -
1771: laurate (n-C12:0) transport, cytoplasm-peroxisome | laurate [cytoplasm] => laurate [peroxisome] | several | - | - | -
1771_REV: laurate (n-C12:0) transport, cytoplasm-peroxisome (reversible) | laurate [peroxisome] => laurate [cytoplasm] | several | - | - | -
1772: myristate (n-C14:0) transport, cytoplasm-peroxisome | myristate [cytoplasm] => myristate [peroxisome] | several | - | - | -
1772_REV: myristate (n-C14:0) transport, cytoplasm-peroxisome (reversible) | myristate [peroxisome] => myristate [cytoplasm] | several | - | - | -
1774: palmitate (n-C16:0) transport, cytoplasm-peroxisome | palmitate [cytoplasm] => palmitate [peroxisome] | several | - | - | -
1774_REV: palmitate (n-C16:0) transport, cytoplasm-peroxisome (reversible) | palmitate [peroxisome] => palmitate [cytoplasm] | several | - | - | -
1775: palmitoleate (n-C16:1) transport, cytoplasm-peroxisome | palmitoleate [cytoplasm] => palmitoleate [peroxisome] | several | - | - | -
1775_REV: palmitoleate (n-C16:1) transport, cytoplasm-peroxisome (reversible) | palmitoleate [peroxisome] => palmitoleate [cytoplasm] | several | - | - | -
1776: octanoate (n-C8:0) transport, cytoplasm-peroxisome | octanoate [cytoplasm] => octanoate [peroxisome] | several | - | - | -
1776_REV: octanoate (n-C8:0) transport, cytoplasm-peroxisome (reversible) | octanoate [peroxisome] => octanoate [cytoplasm] | several | - | - | -
1817: glyoxylate transport | glyoxylate [cytoplasm] => glyoxylate [peroxisome] | several | - | - | -
1817_REV: glyoxylate transport (reversible) | glyoxylate [peroxisome] => glyoxylate [cytoplasm] | several | - | - | -
1885: L-erythro-4-hydroxyglutamate transport | erythro-4-hydroxy-L-glutamic acid [cytoplasm] => erythro-4-hydroxy-L-glutamic acid [peroxisome] | several | - | - | -
1885_REV: L-erythro-4-hydroxyglutamate transport (reversible) | erythro-4-hydroxy-L-glutamic acid [peroxisome] => erythro-4-hydroxy-L-glutamic acid [cytoplasm] | several | - | - | -
1971: NMN transport | NMN [cytoplasm] => NMN [peroxisome] | several | - | - | -
1971_REV: NMN transport (reversible) | NMN [peroxisome] => NMN [cytoplasm] | several | - | - | -
1991: oxidized thioredoxin transport | TRX1-disulphide [cytoplasm] => TRX1-disulphide [peroxisome] | several | - | - | -
1991_REV: oxidized thioredoxin transport (reversible) | TRX1-disulphide [peroxisome] => TRX1-disulphide [cytoplasm] | several | - | - | -
2037: reduced thioredoxin transport | TRX1 [cytoplasm] => TRX1 [peroxisome] | several | - | - | -
2037_REV: reduced thioredoxin transport (reversible) | TRX1 [peroxisome] => TRX1 [cytoplasm] | several | - | - | -
2087: tyrosine transport | L-tyrosine [cytoplasm] => L-tyrosine [peroxisome] | several | - | - | -
2087_REV: tyrosine transport (reversible) | L-tyrosine [peroxisome] => L-tyrosine [cytoplasm] | several | - | - | -
2229: butyrate (n-C4:0) transport, cytoplasm-peroxisome | butyrate [cytoplasm] => butyrate [peroxisome] | several | - | - | -
2229_REV: butyrate (n-C4:0) transport, cytoplasm-peroxisome (reversible) | butyrate [peroxisome] => butyrate [cytoplasm] | several | - | - | -
2230: hexanoate (n-C6:0) transport, cytoplasm-peroxisome | hexanoate [cytoplasm] => hexanoate [peroxisome] | several | - | - | -
2230_REV: hexanoate (n-C6:0) transport, cytoplasm-peroxisome (reversible) | hexanoate [peroxisome] => hexanoate [cytoplasm] | several | - | - | -
2231: octadecenoate (n-C18:1) transport, cytoplasm-peroxisome | oleate [cytoplasm] => oleate [peroxisome] | several | - | - | -
2231_REV: octadecenoate (n-C18:1) transport, cytoplasm-peroxisome (reversible) | oleate [peroxisome] => oleate [cytoplasm] | several | - | - | -
yli0017: octadecenoate (n-C18:1) transport, cytoplasm-peroxisome | linoleate [cytoplasm] => linoleate [peroxisome] | several | - | - | -
yli0017_REV: octadecenoate (n-C18:1) transport, cytoplasm-peroxisome (reversible) | linoleate [peroxisome] => linoleate [cytoplasm] | several | - | - | -